Heme synthesis in Enterococcus faecalis D32
Subsystem of AGORA2 Enterococcus faecalis D32, a genome-scale metabolic model of Enterococcus faecalis D32, version 2.01. It holds 7 reactions and 2 genes.

- Fe2+ + Protoporphyrin -> 2 H+ + Protoheme in the cytosol. Ferrochelatase, Cytosol, encoded by EFD32_RS08580.
- L-Glutamate 1-semialdehyde <-> 5-Amino-4-oxopentanoate in the cytosol. glutamate-1-semialdehyde aminotransferase (EC 5.4.3.8), no gene assigned.
- 2 5-Amino-4-oxopentanoate -> 2 H2O + H+ + Porphobilinogen in the cytosol. Porphobilinogen Synthase (EC 4.2.1.24), no gene assigned.
- H2O + 4 Porphobilinogen -> Hydroxymethylbilane + 4 Ammonium in the cytosol. Hydroxymethylbilane Synthase (EC 2.5.1.61, 4.3.1.8), no gene assigned.
- Hydroxymethylbilane -> H2O + Uroporphyrinogen III in the cytosol. Uroporphyrinogen-Iii Synthase (EC 4.2.1.75), no gene assigned.
- 4 H+ + Uroporphyrinogen III -> 4 CO2 + Coproporphyrinogen III in the cytosol. Uroporphyrinogen Decarboxylase (Uroporphyrinogen Iii) (EC 4.1.1.37), no gene assigned.
- Coproporphyrinogen III + 2 H+ + O2 -> 2 CO2 + 2 H2O + Protoporphyrinogen IX in the cytosol. Coproporphyrinogen Oxidase (O2 Required) (EC 1.3.3.3), encoded by EFD32_RS05835.

Genes: EFD32_RS05835, EFD32_RS08580